TCA cycle - E coli - Replica (SMP0658837)

Organism: Pseudomonas aeruginosa
Category: Metabolite Pathway / Metabolic
Propagated by homology from SMP0012000

Description:
Enter a description for the TCA Cycle pathway here.